A KEGG organism pathway
Organism: Mycolicibacterium gilvum Spyr1 (Prokaryotes > Bacteria > Actinomycetota > Mycolicibacterium) (part 1 of 2)
Genes are placed on KEGG's reference pathway by orthology. The organism may not use every step.

## Reaction sequence 1
Step 1: Cob(II)yrinate a,c diamide => Adenosyl cobyrinate a,c diamide. 2 ATP + 2 Cob(II)yrinate a,c diamide + [Reduced NADPH---hemoprotein reductase] <=> 2 Triphosphate + 2 Adenosyl cobyrinate a,c diamide + [Oxidized NADPH---hemoprotein reductase] (R12184, EC 2.5.1.17). Catalysed by cob(I)alamin adenosyltransferase: Mspyr1_17530; cob(I)alamin adenosyltransferase: Mspyr1_33940.
Step 2: Adenosyl cobyrinate a,c diamide => Adenosyl cobyrinate hexaamide. Adenosyl cobyrinate a,c diamide + 4 L-Glutamine + 4 ATP + 4 H2O <=> Adenosyl cobyrinate hexaamide + 4 L-Glutamate + 4 Orthophosphate + 4 ADP (R05225, EC 6.3.5.10). Catalysed by adenosylcobyric acid synthase: Mspyr1_03960.
Step 3: Adenosyl cobyrinate hexaamide => Adenosyl cobinamide. ATP + Adenosyl cobyrinate hexaamide + (R)-1-Aminopropan-2-ol <=> ADP + Orthophosphate + Adenosyl cobinamide (R07302, EC 6.3.1.10). Catalysed by adenosylcobinamide-phosphate synthase: Mspyr1_22290.
Step 4: Adenosyl cobinamide => Adenosyl cobinamide phosphate. Adenosyl cobinamide + ATP <=> Adenosyl cobinamide phosphate + ADP (R05221, EC 2.7.1.156). Catalysed by adenosylcobinamide kinase / adenosylcobinamide-phosphate guanylyltransferase: Mspyr1_04010. Alternatively: Adenosyl cobinamide + GTP <=> Adenosyl cobinamide phosphate + GDP (R06558, EC 2.7.1.156). Catalysed by adenosylcobinamide kinase / adenosylcobinamide-phosphate guanylyltransferase: Mspyr1_04010.
* Alternative to steps 3-4: Adenosyl cobyrinate hexaamide => Adenosyl cobinamide phosphate. Adenosyl cobyrinate hexaamide + D-1-Aminopropan-2-ol O-phosphate + ATP <=> Adenosyl cobinamide phosphate + ADP + Orthophosphate (R06529, EC 6.3.1.10). Catalysed by adenosylcobinamide-phosphate synthase: Mspyr1_22290.
Step 5: Adenosyl cobinamide phosphate => Adenosine-GDP-cobinamide. Adenosyl cobinamide phosphate + GTP <=> Adenosine-GDP-cobinamide + Diphosphate (R05222, EC 2.7.7.62). Catalysed by adenosylcobinamide kinase / adenosylcobinamide-phosphate guanylyltransferase: Mspyr1_04010.
Step 6: New starting compound: Dimethylbenzimidazole => N1-(5-Phospho-alpha-D-ribosyl)-5,6-dimethylbenzimidazole. Nicotinate D-ribonucleotide + Dimethylbenzimidazole <=> Nicotinate + N1-(5-Phospho-alpha-D-ribosyl)-5,6-dimethylbenzimidazole + H+ (R04148, EC 2.4.2.21). Catalysed by nicotinate-nucleotide--dimethylbenzimidazole phosphoribosyltransferase: Mspyr1_22740.
Step 7: N1-(5-Phospho-alpha-D-ribosyl)-5,6-dimethylbenzimidazole => alpha-Ribazole. N1-(5-Phospho-alpha-D-ribosyl)-5,6-dimethylbenzimidazole + H2O <=> alpha-Ribazole + Orthophosphate (R04594, EC 3.1.3.73). Catalysed by ribonuclease H / adenosylcobalamin/alpha-ribazole phosphatase: Mspyr1_22350.
Step 8: Adenosine-GDP-cobinamide + alpha-Ribazole => Cobamide coenzyme. Cobamide coenzyme + GMP <=> Adenosine-GDP-cobinamide + alpha-Ribazole (R05223, EC 2.7.8.26). Catalysed by adenosylcobinamide-GDP ribazoletransferase: Mspyr1_22730.

## Reaction sequence 2
Step 1: L-Glutamyl-tRNA(Glu) => (S)-4-Amino-5-oxopentanoate. L-Glutamyl-tRNA(Glu) + NADPH + H+ <=> (S)-4-Amino-5-oxopentanoate + tRNA(Glu) + NADP+ (R04109, EC 1.2.1.70). Catalysed by glutamyl-tRNA reductase: Mspyr1_07200.
Step 2: (S)-4-Amino-5-oxopentanoate => 5-Aminolevulinate. 5-Aminolevulinate <=> (S)-4-Amino-5-oxopentanoate (R02272, EC 5.4.3.8). Catalysed by glutamate-1-semialdehyde 2,1-aminomutase: Mspyr1_07340.
Step 3: 5-Aminolevulinate => Porphobilinogen. 2 5-Aminolevulinate <=> Porphobilinogen + 2 H2O (R00036, EC 4.2.1.24). Catalysed by porphobilinogen synthase: Mspyr1_07230.
Step 4: Porphobilinogen => Hydroxymethylbilane. 4 Porphobilinogen + H2O <=> Hydroxymethylbilane + 4 Ammonia (R00084, EC 2.5.1.61). Catalysed by hydroxymethylbilane synthase: Mspyr1_07210.
Step 5: Hydroxymethylbilane => Uroporphyrinogen III. Hydroxymethylbilane <=> Uroporphyrinogen III + H2O (R03165, EC 4.2.1.75). Catalysed by uroporphyrinogen-III synthase: Mspyr1_03750; uroporphyrinogen III methyltransferase / synthase: Mspyr1_07220.
Step 6: Uroporphyrinogen III => Coproporphyrinogen III. Uroporphyrinogen III <=> Coproporphyrinogen III + 4 CO2 (R03197, EC 4.1.1.37). Catalysed by uroporphyrinogen decarboxylase: Mspyr1_32640.
Step 7: Coproporphyrinogen III => Coproporphyrin III. Coproporphyrinogen III + 3 Oxygen <=> Coproporphyrin III + 3 Hydrogen peroxide (R04178, EC 1.3.3.15). Catalysed by protoporphyrinogen/coproporphyrinogen III oxidase: Mspyr1_32630.
Step 8: Coproporphyrin III => Fe-coproporphyrin III. Fe-coproporphyrin III + 2 H+ <=> Coproporphyrin III + Fe2+ (R11329, EC 4.99.1.9). Catalysed by protoporphyrin/coproporphyrin ferrochelatase: Mspyr1_30020.
Step 9: Fe-coproporphyrin III => Heme. Fe-coproporphyrin III + 2 Hydrogen peroxide <=> Heme + 2 CO2 + 4 H2O (R11522, EC 1.3.98.5). Catalysed by hydrogen peroxide-dependent heme synthase: Mspyr1_32620.

## Reaction sequence 3
Step 1: L-Glutamyl-tRNA(Glu) => (S)-4-Amino-5-oxopentanoate. Reaction R04109 (Mspyr1_07200), as in step 1 of reaction sequence 2.
Step 2: (S)-4-Amino-5-oxopentanoate => 5-Aminolevulinate. Reaction R02272 (Mspyr1_07340), as in step 2 of reaction sequence 2.
Step 3: 5-Aminolevulinate => Porphobilinogen. Reaction R00036 (Mspyr1_07230), as in step 3 of reaction sequence 2.
Step 4: Porphobilinogen => Hydroxymethylbilane. Reaction R00084 (Mspyr1_07210), as in step 4 of reaction sequence 2.
Step 5: Hydroxymethylbilane => Uroporphyrinogen III. Reaction R03165 (Mspyr1_03750, Mspyr1_07220), as in step 5 of reaction sequence 2.
Step 6: Uroporphyrinogen III => Precorrin 2. 2 S-Adenosyl-L-methionine + Uroporphyrinogen III <=> 2 S-Adenosyl-L-homocysteine + Precorrin 2 (R03194, EC 2.1.1.107). Catalysed by uroporphyrin-III C-methyltransferase / precorrin-2 dehydrogenase / sirohydrochlorin ferrochelatase: Mspyr1_33920; uroporphyrinogen III methyltransferase / synthase: Mspyr1_07220.
Step 7: Precorrin 2 => Sirohydrochlorin. Precorrin 2 + NAD+ <=> Sirohydrochlorin + NADH + H+ (R03947, EC 1.3.1.76). Catalysed by uroporphyrin-III C-methyltransferase / precorrin-2 dehydrogenase / sirohydrochlorin ferrochelatase: Mspyr1_33920.
Step 8: Sirohydrochlorin => Siroheme. Siroheme + 2 H+ <=> Fe2+ + Sirohydrochlorin (R02864, EC 4.99.1.4). Catalysed by uroporphyrin-III C-methyltransferase / precorrin-2 dehydrogenase / sirohydrochlorin ferrochelatase: Mspyr1_33920.

## Reaction sequence 4
Step 1: UMP <=> UDP. ATP + UMP <=> ADP + UDP (R00158, EC 2.7.4.22). Catalysed by uridylate kinase: Mspyr1_34670.
Step 2: UDP <=> UTP. ATP + UDP <=> ADP + UTP (R00156, EC 2.7.4.6). Catalysed by nucleoside-diphosphate kinase: Mspyr1_20680.
Step 3: UTP => CTP. ATP + UTP + Ammonia <=> ADP + Orthophosphate + CTP (R00571, EC 6.3.4.2). Catalysed by CTP synthase: Mspyr1_28410. Alternatively: ATP + UTP + L-Glutamine + H2O <=> ADP + Orthophosphate + CTP + L-Glutamate (R00573, EC 6.3.4.2). Catalysed by CTP synthase: Mspyr1_28410.
Step 4: CTP <=> CDP. ATP + CDP <=> ADP + CTP (R00570, EC 2.7.4.6). Catalysed by nucleoside-diphosphate kinase: Mspyr1_20680.

## Reaction sequence 5
Step 1: L-Aspartate => Iminoaspartate. L-Aspartate + Oxygen <=> Iminoaspartate + Hydrogen peroxide (R00481, EC 1.4.3.16). Catalysed by L-aspartate oxidase: Mspyr1_29610.
Step 2: Iminoaspartate => Quinolinate. Quinolinate + 2 H2O + Orthophosphate <=> Iminoaspartate + Glycerone phosphate (R04292, EC 2.5.1.72). Catalysed by quinolinate synthase: Mspyr1_29620.
Step 3: Quinolinate => Nicotinate D-ribonucleotide. Nicotinate D-ribonucleotide + Diphosphate + CO2 <=> Quinolinate + 5-Phospho-alpha-D-ribose 1-diphosphate (R03348, EC 2.4.2.19). Catalysed by nicotinate-nucleotide pyrophosphorylase (carboxylating): Mspyr1_29600.
Step 4: Nicotinate D-ribonucleotide => Deamino-NAD+. ATP + Nicotinate D-ribonucleotide <=> Diphosphate + Deamino-NAD+ (R03005, EC 2.7.7.18). Catalysed by nicotinate-nucleotide adenylyltransferase: Mspyr1_20880.
Step 5: Deamino-NAD+ => NAD+. ATP + Deamino-NAD+ + L-Glutamine + H2O <=> AMP + Diphosphate + NAD+ + L-Glutamate (R00257, EC 6.3.5.1). Catalysed by NAD+ synthase (glutamine-hydrolysing): Mspyr1_20770.

## Reaction sequence 6
Step 1: L-Valine <=> 3-Methyl-2-oxobutanoic acid. L-Valine + 2-Oxoglutarate <=> 3-Methyl-2-oxobutanoic acid + L-Glutamate (R01214, EC 2.6.1.42). Catalysed by branched-chain amino acid aminotransferase: Mspyr1_22720.
Step 2: 3-Methyl-2-oxobutanoic acid => 2-Dehydropantoate. 5,10-Methylenetetrahydrofolate + 3-Methyl-2-oxobutanoic acid + H2O <=> Tetrahydrofolate + 2-Dehydropantoate (R01226, EC 2.1.2.11). Catalysed by 3-methyl-2-oxobutanoate hydroxymethyltransferase: Mspyr1_22470.
Step 3: 2-Dehydropantoate => (R)-Pantoate. (R)-Pantoate + NADP+ <=> 2-Dehydropantoate + NADPH + H+ (R02472, EC 1.1.1.169). Catalysed by 2-dehydropantoate 2-reductase: Mspyr1_02260.
Step 4: New starting compound: L-Aspartate => beta-Alanine. L-Aspartate <=> beta-Alanine + CO2 (R00489, EC 4.1.1.11). Catalysed by aspartate 1-decarboxylase: Mspyr1_47460.
Step 5: (R)-Pantoate + beta-Alanine => Pantothenate. ATP + (R)-Pantoate + beta-Alanine <=> AMP + Diphosphate + Pantothenate (R02473, EC 6.3.2.1). Catalysed by pantoate--beta-alanine ligase: Mspyr1_47470.

## Reaction sequence 7
Step 1: Pantothenate => D-4'-Phosphopantothenate. ATP + Pantothenate <=> ADP + D-4'-Phosphopantothenate (R03018, EC 2.7.1.33). Catalysed by type I pantothenate kinase: Mspyr1_14820; type III pantothenate kinase: Mspyr1_47450.
Step 2: D-4'-Phosphopantothenate => (R)-4'-Phosphopantothenoyl-L-cysteine. CTP + D-4'-Phosphopantothenate + L-Cysteine <=> CMP + Diphosphate + (R)-4'-Phosphopantothenoyl-L-cysteine (R04231, EC 6.3.2.5). Catalysed by phosphopantothenoylcysteine decarboxylase / phosphopantothenate---cysteine ligase: Mspyr1_30790.
Step 3: (R)-4'-Phosphopantothenoyl-L-cysteine => Pantetheine 4'-phosphate. (R)-4'-Phosphopantothenoyl-L-cysteine <=> Pantetheine 4'-phosphate + CO2 (R03269, EC 4.1.1.36). Catalysed by phosphopantothenoylcysteine decarboxylase / phosphopantothenate---cysteine ligase: Mspyr1_30790.
Step 4: Pantetheine 4'-phosphate => Dephospho-CoA. ATP + Pantetheine 4'-phosphate <=> Diphosphate + Dephospho-CoA (R03035, EC 2.7.7.3). Catalysed by pantetheine-phosphate adenylyltransferase: Mspyr1_35390.
Step 5: Dephospho-CoA => CoA. ATP + Dephospho-CoA <=> ADP + CoA (R00130, EC 2.7.1.24). Catalysed by dephospho-CoA kinase: Mspyr1_29020.

## Reaction sequence 8
Step 1: Pimeloyl-[acyl-carrier protein] => 8-Amino-7-oxononanoate. Pimeloyl-[acyl-carrier protein] + L-Alanine <=> 8-Amino-7-oxononanoate + Acyl-carrier protein + CO2 (R10124, EC 2.3.1.47). Catalysed by 8-amino-7-oxononanoate synthase: Mspyr1_29710.
Step 2: New starting compound: Pimeloyl-CoA => 8-Amino-7-oxononanoate. Pimeloyl-CoA + L-Alanine <=> 8-Amino-7-oxononanoate + CoA + CO2 (R03210, EC 2.3.1.47). Catalysed by 8-amino-7-oxononanoate synthase: Mspyr1_29710.
Step 3: 8-Amino-7-oxononanoate => 7,8-Diaminononanoate. S-Adenosyl-L-methionine + 8-Amino-7-oxononanoate <=> S-Adenosyl-4-methylthio-2-oxobutanoate + 7,8-Diaminononanoate (R03231, EC 2.6.1.62). Catalysed by adenosylmethionine---8-amino-7-oxononanoate aminotransferase: Mspyr1_29720.
Step 4: 7,8-Diaminononanoate => Dethiobiotin. ATP + 7,8-Diaminononanoate + CO2 <=> ADP + Orthophosphate + Dethiobiotin (R03182, EC 6.3.3.3). Catalysed by dethiobiotin synthetase: Mspyr1_29700.
Step 5: Dethiobiotin => Biotin. Dethiobiotin + Sulfur donor + 2 S-Adenosyl-L-methionine + 2 e- + 2 H+ <=> Biotin + 2 L-Methionine + 2 5'-Deoxyadenosine (R01078, EC 2.8.1.6). Catalysed by biotin synthase: Mspyr1_29670.

## Reaction sequence 9
Step 1: IMP => N6-(1,2-Dicarboxyethyl)-AMP. GTP + IMP + L-Aspartate <=> GDP + Orthophosphate + N6-(1,2-Dicarboxyethyl)-AMP (R01135, EC 6.3.4.4). Catalysed by adenylosuccinate synthase: Mspyr1_05480.
Step 2: N6-(1,2-Dicarboxyethyl)-AMP => AMP. N6-(1,2-Dicarboxyethyl)-AMP <=> Fumarate + AMP (R01083, EC 4.3.2.2). Catalysed by adenylosuccinate lyase: Mspyr1_09990.
Step 3: AMP => ADP. ATP + AMP <=> 2 ADP (R00127, EC 2.7.4.3). Catalysed by adenylate kinase: Mspyr1_44390.
Step 4: ADP => ATP. ATP + NDP <=> ADP + Nucleoside triphosphate (R00331, EC 2.7.4.6). Catalysed by nucleoside-diphosphate kinase: Mspyr1_20680.

## Reaction sequence 10
Step 1: Octanoyl-[acp] => [Lipoyl-carrier protein E2]-N6-octanoyl-L-lysine. Octanoyl-[acp] + Lipoyl-carrier protein E2 <=> [Lipoyl-carrier protein E2]-N6-octanoyl-L-lysine + Acyl-carrier protein (R12427, EC 2.3.1.181). Catalysed by lipoyl(octanoyl) transferase: Mspyr1_22650.
Step 2: [Lipoyl-carrier protein E2]-N6-octanoyl-L-lysine => Enzyme N6-(dihydrolipoyl)lysine. [Lipoyl-carrier protein E2]-N6-octanoyl-L-lysine + [Fe-S] cluster scaffold protein carrying a [4Fe-4S]2+ cluster + 2 S-Adenosyl-L-methionine + 2 Reduced [2Fe-2S] ferredoxin + 8 H+ <=> Enzyme N6-(dihydrolipoyl)lysine + [Fe-S] cluster scaffold protein + 2 Hydrogen sulfide + 4 Fe2+ + 2 L-Methionine + 2 5'-Deoxyadenosine + 2 Oxidized [2Fe-2S] ferredoxin (R12423, EC 2.8.1.8). Catalysed by lipoyl synthase: Mspyr1_22640.
Step 3: From the substrate of step 1: Octanoyl-[acp] => [Glycine cleavage system H]-N6-octanoyl-L-lysine. Octanoyl-[acp] + Glycine cleavage system H <=> [Glycine cleavage system H]-N6-octanoyl-L-lysine + Acyl-carrier protein (R12428, EC 2.3.1.181). Catalysed by lipoyl(octanoyl) transferase: Mspyr1_22650.
Step 4: [Glycine cleavage system H]-N6-octanoyl-L-lysine => Dihydrolipoylprotein. [Glycine cleavage system H]-N6-octanoyl-L-lysine + [Fe-S] cluster scaffold protein carrying a [4Fe-4S]2+ cluster + 2 S-Adenosyl-L-methionine + 2 Reduced [2Fe-2S] ferredoxin + 8 H+ <=> Dihydrolipoylprotein + [Fe-S] cluster scaffold protein + 2 Hydrogen sulfide + 4 Fe2+ + 2 L-Methionine + 2 5'-Deoxyadenosine + 2 Oxidized [2Fe-2S] ferredoxin (R12424, EC 2.8.1.8). Catalysed by lipoyl synthase: Mspyr1_22640.

## Reaction sequence 11
Step 1: Uroporphyrinogen III => Precorrin 2. Reaction R03194 (Mspyr1_33920, Mspyr1_07220), as in step 6 of reaction sequence 3.
Step 2: Precorrin 2 => Precorrin 3A. S-Adenosyl-L-methionine + Precorrin 2 <=> S-Adenosyl-L-homocysteine + Precorrin 3A + H+ (R03948, EC 2.1.1.130). Catalysed by precorrin-2 C20-methyltransferase / precorrin-3B C17-methyltransferase: precorrin-2 C20-methyltransferase (Mspyr1_24200).
Step 3: Precorrin 3A => Precorrin 3B. Precorrin 3A + Oxygen + NADH + H+ <=> Precorrin 3B + NAD+ + H2O (R05217, EC 1.14.13.83). Catalysed by precorrin-3B synthase: Mspyr1_24220.
Step 4: Precorrin 3B => Precorrin 4. S-Adenosyl-L-methionine + Precorrin 3B <=> S-Adenosyl-L-homocysteine + Precorrin 4 (R05180, EC 2.1.1.131). Catalysed by precorrin-2 C20-methyltransferase / precorrin-3B C17-methyltransferase: precorrin-2 C20-methyltransferase.
Step 5: Precorrin 4 => Precorrin 5. S-Adenosyl-L-methionine + Precorrin 4 <=> S-Adenosyl-L-homocysteine + Precorrin 5 (R05181, EC 2.1.1.133). Catalysed by precorrin-4/cobalt-precorrin-4 C11-methyltransferase: Mspyr1_04050.
Step 6: Precorrin 5 => Precorrin 6X. Precorrin 6X + Acetate + S-Adenosyl-L-homocysteine <=> Precorrin 5 + S-Adenosyl-L-methionine + H2O (R05219, EC 2.1.1.152). Catalysed by precorrin-6A synthase: Mspyr1_03950.
Step 7: Precorrin 6X => Precorrin 6Y. Precorrin 6Y + NADP+ <=> Precorrin 6X + NADPH + H+ (R05150, EC 1.3.1.54). Catalysed by precorrin-6A/cobalt-precorrin-6A reductase: Mspyr1_03970.
Step 8: Precorrin 6Y => Precorrin 8X. 2 S-Adenosyl-L-methionine + Precorrin 6Y <=> 2 S-Adenosyl-L-homocysteine + Precorrin 8X + CO2 (R05149, EC 2.1.1.132). Catalysed by precorrin-6B C5,15-methyltransferase / cobalt-precorrin-6B C5,C15-methyltransferase: Mspyr1_24170.
Step 9: Precorrin 8X <=> Hydrogenobyrinate (R05177, EC 5.4.99.61). Catalysed by precorrin-8X/cobalt-precorrin-8 methylmutase: Mspyr1_24210.
Step 10: Hydrogenobyrinate => Hydrogenobyrinate a,c diamide. Hydrogenobyrinate + 2 L-Glutamine + 2 ATP + 2 H2O <=> Hydrogenobyrinate a,c diamide + 2 Orthophosphate + 2 L-Glutamate + 2 ADP (R05224, EC 6.3.5.9). Catalysed by cobyrinic acid a,c-diamide synthase: hydrogenobyrinic acid a (Mspyr1_33930).
Step 11: Hydrogenobyrinate a,c diamide => Cob(II)yrinate a,c diamide. Hydrogenobyrinate a,c diamide + Cobalt ion + ATP + H2O <=> Cob(II)yrinate a,c diamide + Orthophosphate + ADP + H+ (R05227, EC 6.6.1.2). Catalysed by cobaltochelatase CobN: Mspyr1_24290.

## Reaction sequence 12 (genes listed for only part of it)
Step 1: L-Glutamate => L-Glutamyl-tRNA(Glu). tRNA(Glu) + L-Glutamate + ATP <=> L-Glutamyl-tRNA(Glu) + Diphosphate + AMP (R05578, EC 6.1.1.17). Catalysed by glutamyl-tRNA synthetase: Mspyr1_35740, Mspyr1_49480.
Step 2: L-Glutamyl-tRNA(Glu) => (S)-4-Amino-5-oxopentanoate. Reaction R04109 (Mspyr1_07200), as in step 1 of reaction sequence 2.
Step 3: (S)-4-Amino-5-oxopentanoate => 5-Aminolevulinate. Reaction R02272 (Mspyr1_07340), as in step 2 of reaction sequence 2.
Step 4: 5-Aminolevulinate => Porphobilinogen. Reaction R00036 (Mspyr1_07230), as in step 3 of reaction sequence 2.
Step 5: Porphobilinogen => Hydroxymethylbilane. Reaction R00084 (Mspyr1_07210), as in step 4 of reaction sequence 2.
Step 6: Hydroxymethylbilane => Uroporphyrinogen III. Reaction R03165 (Mspyr1_03750, Mspyr1_07220), as in step 5 of reaction sequence 2.
Step 7: Uroporphyrinogen III => Coproporphyrinogen III. Reaction R03197 (Mspyr1_32640), as in step 6 of reaction sequence 2.
Step 8: Coproporphyrinogen III => Protoporphyrinogen IX. Reaction R03220 or R06895. No gene is listed for this step.
Step 9: Protoporphyrinogen IX => Protoporphyrin. Protoporphyrinogen IX + 3 Oxygen <=> Protoporphyrin + 3 Hydrogen peroxide (R03222, EC 1.3.3.4). Catalysed by protoporphyrinogen/coproporphyrinogen III oxidase: Mspyr1_32630.
Step 10: Protoporphyrin => Heme. Protoporphyrin + Fe2+ <=> Heme + 2 H+ (R00310, EC 4.98.1.1). Catalysed by protoporphyrin/coproporphyrin ferrochelatase: Mspyr1_30020.

## Reaction sequence 13 (genes listed for only part of it)
Step 1: GTP => 2,5-Diamino-6-(5-phospho-D-ribosylamino)pyrimidin-4(3H)-one. GTP + 4 H2O <=> Formate + 2,5-Diamino-6-(5-phospho-D-ribosylamino)pyrimidin-4(3H)-one + 2 Orthophosphate (R00425, EC 3.5.4.25). Catalysed by 3,4-dihydroxy 2-butanone 4-phosphate synthase / GTP cyclohydrolase II: Mspyr1_30610.
Step 2: 2,5-Diamino-6-(5-phospho-D-ribosylamino)pyrimidin-4(3H)-one => 5-Amino-6-(5'-phosphoribosylamino)uracil. 2,5-Diamino-6-(5-phospho-D-ribosylamino)pyrimidin-4(3H)-one + H2O <=> 5-Amino-6-(5'-phosphoribosylamino)uracil + Ammonia (R03459, EC 3.5.4.26). Catalysed by diaminohydroxyphosphoribosylaminopyrimidine deaminase / 5-amino-6-(5-phosphoribosylamino)uracil reductase: Mspyr1_30680.
Step 3: 5-Amino-6-(5'-phosphoribosylamino)uracil => 5-Amino-6-(5'-phospho-D-ribitylamino)uracil. 5-Amino-6-(5'-phospho-D-ribitylamino)uracil + NADP+ <=> 5-Amino-6-(5'-phosphoribosylamino)uracil + NADPH + H+ (R03458, EC 1.1.1.193). Catalysed by diaminohydroxyphosphoribosylaminopyrimidine deaminase / 5-amino-6-(5-phosphoribosylamino)uracil reductase: Mspyr1_30680.
Step 4: 5-Amino-6-(5'-phospho-D-ribitylamino)uracil => 5-Amino-6-(1-D-ribitylamino)uracil. Reaction R07280. No gene is listed for this step.
Step 5: New starting compound: D-Ribulose 5-phosphate => L-3,4-Dihydroxybutan-2-one 4-phosphate. D-Ribulose 5-phosphate <=> L-3,4-Dihydroxybutan-2-one 4-phosphate + Formate (R07281, EC 4.1.99.12). Catalysed by 3,4-dihydroxy 2-butanone 4-phosphate synthase / GTP cyclohydrolase II: Mspyr1_30610.
Step 6: 5-Amino-6-(1-D-ribitylamino)uracil + L-3,4-Dihydroxybutan-2-one 4-phosphate => 6,7-Dimethyl-8-(D-ribityl)lumazine. 5-Amino-6-(1-D-ribitylamino)uracil + L-3,4-Dihydroxybutan-2-one 4-phosphate <=> 6,7-Dimethyl-8-(D-ribityl)lumazine + 2 H2O + Orthophosphate (R04457, EC 2.5.1.78). Catalysed by 6,7-dimethyl-8-ribityllumazine synthase: Mspyr1_30600.
Step 7: 6,7-Dimethyl-8-(D-ribityl)lumazine => Riboflavin. 2 6,7-Dimethyl-8-(D-ribityl)lumazine <=> Riboflavin + 5-Amino-6-(1-D-ribitylamino)uracil (R00066, EC 2.5.1.9). Catalysed by riboflavin synthase: Mspyr1_30630.
Step 8: Riboflavin => FMN. ATP + Riboflavin <=> ADP + FMN (R00549, EC 2.7.1.26). Catalysed by riboflavin kinase / FMN adenylyltransferase: riboflavin kinase (Mspyr1_33690).
Step 9: FMN => FAD. ATP + FMN <=> Diphosphate + FAD (R00161, EC 2.7.7.2). Catalysed by riboflavin kinase / FMN adenylyltransferase: riboflavin kinase.

## Reaction sequence 14 (genes listed for only part of it)
Step 1: Chorismate <=> Isochorismate. Reaction R01717. No gene is listed for this step.
Step 2: Isochorismate => 2-Succinyl-5-enolpyruvyl-6-hydroxy-3-cyclohexene-1-carboxylate. Isochorismate + 2-Oxoglutarate <=> 2-Succinyl-5-enolpyruvyl-6-hydroxy-3-cyclohexene-1-carboxylate + CO2 (R08165, EC 2.2.1.9). Catalysed by 2-succinyl-5-enolpyruvyl-6-hydroxy-3-cyclohexene-1-carboxylate synthase: Mspyr1_08000.
Step 3: 2-Succinyl-5-enolpyruvyl-6-hydroxy-3-cyclohexene-1-carboxylate => (1R,6R)-6-Hydroxy-2-succinylcyclohexa-2,4-diene-1-carboxylate. Reaction R08166. No gene is listed for this step.

This pathway is Biosynthesis of cofactors - Mycolicibacterium gilvum Spyr1.
KEGG pathway msp01240
Class: Pathway map
